A KEGG organism pathway
Organism: Acidovorax carolinensis NA3 (Prokaryotes > Bacteria > Betaproteobacteria > Acidovorax)
The steps and any description are KEGG's general ones. This genome's genes are matched to them by orthology.

## Reactions
  L-Asparagine => L-Aspartate. L-Asparagine + H2O <=> L-Aspartate + Ammonia (R00485, EC 3.5.1.1). Catalysed by L-asparaginase: CBP34_08985.
  3-Cyano-L-alanine => gamma-Glutamyl-beta-cyanoalanine. 3-Cyano-L-alanine + L-Glutamate <=> gamma-Glutamyl-beta-cyanoalanine + H2O (R03970, EC 2.3.2.2). Catalysed by gamma-glutamyltranspeptidase / glutathione hydrolase: CBP34_17110, CBP34_13410.
  3-Aminopropiononitrile => gamma-Glutamyl-beta-aminopropiononitrile. 3-Aminopropiononitrile + L-Glutamate <=> gamma-Glutamyl-beta-aminopropiononitrile + H2O (R03971, EC 2.3.2.2). Catalysed by gamma-glutamyltranspeptidase / glutathione hydrolase: CBP34_17110, CBP34_13410.

This pathway is Cyanoamino acid metabolism - Acidovorax carolinensis NA3.
KEGG pathway acin00460
Class: Metabolism > Metabolism of other amino acids
